One subsystem of 2702.157 (emmamglass/bacterialvaginosis_interactions), a genome-scale metabolic model of Gardnerella vaginalis: 3 reactions and 5 genes.
The model file names no subsystems; reactions are grouped by the subsystem or pathway that their identifiers have in BiGG, VMH, KEGG or MetaCyc, so a group may be only a fragment of its pathway.
Gene identifiers with a prefix, such as gva:HMPREF0424_1119, appear to be sequence matches in KEGG and can belong to other species.

1. 4-epimerase, EC 5.1.3.2
   UDP-glucose ⇌ UDP-galactose  (cytosol)
   Genes: gva:HMPREF0424_1119

2. UDP-D-galactopyranose furanomutase, EC 5.4.99.9
   UDP-galactose ⇌ UDP-D-galacto-1,4-furanose  (cytosol)
   Genes: gva:HMPREF0424_1179 or lacy:A4V08_23345

3. Sucrose Alpha-Glucohydrolase, EC 3.2.1.10, 3.2.1.20, 3.2.1.26
   Sucrose + H2O ⇌ D-Fructose + ALPHA-D-GLUCOSE  (cytosol)
   Genes: gwc:GWCH70_0704 or gva:HMPREF0424_1332

Genes: gva:HMPREF0424_1119, gva:HMPREF0424_1179, lacy:A4V08_23345, gwc:GWCH70_0704, gva:HMPREF0424_1332

Subsystem: Galactose metabolism